Histidine metabolism in Bacillus subtilis subsp. subtilis str. 168
Subsystem of th1_transposed_filled_constrained (YahyaFarooqi/AntiGEM), a genome-scale metabolic model of Bacillus subtilis subsp. subtilis str. 168. It holds 6 reactions and 6 genes.
The model file names no subsystems; reactions are grouped by the subsystem or pathway that their identifiers have in BiGG, VMH, KEGG or MetaCyc, so a group may be only a fragment of its pathway.

1. Histidinol-phosphatase, EC 3.1.3.15
   H2O + L-Histidinol phosphate => L-Histidinol + Phosphate  (cytosol)
   Genes: hisK [BSU29620]

2. Histidinol dehydrogenase, EC 1.1.1.23
   H2O + L-Histidinol + 2 Nicotinamide adenine dinucleotide => 3 H+ + L-Histidine + 2 Nicotinamide adenine dinucleotide - reduced  (cytosol)
   Genes: hisD [BSU34910]

3. 1-(5-phosphoribosyl)-5-[(5-phosphoribosylamino)methylideneamino)imidazole-4-carboxamide isomerase, EC 5.3.1.16
   1-(5-Phosphoribosyl)-5-[(5-phosphoribosylamino)methylideneamino]imidazole-4-carboxamide <=> 5-[(5-phospho-1-deoxyribulos-1-ylamino)methylideneamino]-1-(5-phosphoribosyl)imidazole-4-carboxamide  (cytosol)
   Genes: hisA [BSU34880]

4. Phosphoribosylpyrophosphate synthetase, EC 2.7.6.1
   ATP + Alpha-D-Ribose 5-phosphate <=> AMP + H+ + 5-Phospho-alpha-D-ribose 1-diphosphate  (cytosol)
   Genes: prs [BSU00510]

5. ATP phosphoribosyltransferase, EC 2.4.2.17
   ATP + 5-Phospho-alpha-D-ribose 1-diphosphate <=> Diphosphate + 1-(5-Phosphoribosyl)-ATP  (cytosol)
   Genes: hisG [BSU34920]

6. Phosphoribosyl-ATP pyrophosphatase, EC 3.6.1.31
   H2O + 1-(5-Phosphoribosyl)-ATP => H+ + Diphosphate + 1-(5-Phosphoribosyl)-AMP  (cytosol)
   Genes: hisIE [BSU34860]